AGORA2 Enterococcus faecalis B4672: Nucleotide interconversion
Organism: Enterococcus faecalis B4672
71 reactions and 37 genes.

1. 2,3-Cyclic UMP 3-nucleotidohydrolase, EC 3.1.4.16
   2,3-cyclic UMP(1-) + H2O → 3-UMP(2-) + H+  (cytosol)
   Genes: SQO_RS17960 or SQO_RS04430
   MetaNetX MNXR34

2. 2,3-Cyclic CMP 3-nucleotidohydrolase, EC 3.1.4.16
   2,3-Cyclic CMP + H2O → 3-cmp + H+  (cytosol)
   Genes: SQO_RS17960 or SQO_RS04430
   MetaNetX MNXR35

3. 2,3-Cyclic AMP 3-nucleotidohydrolase, EC 3.1.4.16
   2,3-Cyclic AMP + H2O → 3-AMP(2-) + H+  (cytosol)
   Genes: SQO_RS17960 or SQO_RS04430
   MetaNetX MNXR36

4. 2,3-Cyclic GMP 3-nucleotidohydrolase, EC 3.1.4.16
   2,3-Cyclic GMP + H2O → 3-GMP + H+  (cytosol)
   Genes: SQO_RS04430 or SQO_RS17960
   MetaNetX MNXR37

5. Adenylate Kinase, EC 2.7.4.3
   AMP + ATP ⇌ 2 ADP  (cytosol)
   Genes: 1157409.3.219_17.peg
   Rhea 12976; KEGG R00127; MetaNetX MNXR95450

6. adenylate kinase (Inorganic triphosphate), EC 2.7.4.3
   AMP + triphosphate(5-) ⇌ ADP + Diphosphate  (cytosol)
   Genes: SQO_RS05000
   MetaNetX MNXR480

7. Adentylate Kinase (GTP), EC 2.7.4.10, 2.7.4.4
   AMP + GTP ⇌ ADP + GDP  (cytosol)
   Genes: 1157409.3.219_17.peg
   MetaNetX MNXR95452

8. Adenylate Cyclase, EC 4.6.1.1
   ATP → 3,5-cyclic AMP(1-) + Diphosphate  (cytosol)
   Genes: SQO_RS16875 or SQO_RS16875
   Rhea 15392; KEGG R00089; MetaNetX MNXR95444

9. ADPribose Diphosphatase, EC 3.6.1.13
   ADPribose + H2O → AMP + 2 H+ + alpha-D-Ribose 5-phosphate  (cytosol)
   Genes: SQO_RS16990
   MetaNetX MNXR95480

10. 3, 5-Bisphosphate Nucleotidase, EC 3.1.3.7, 3.1.3.97
   H2O + adenosine 3,5-bismonophosphate(4-) → AMP + phosphate  (cytosol)
   Rhea 10043; KEGG R00188; MetaNetX MNXR96321

11. ATPcytidine 5-Phosphotransferase, EC 2.7.1.213, 2.7.1.48
   ATP + Cytidine → ADP + CMP + H+  (cytosol)
   Genes: SQO_RS08380
   Rhea 24677; KEGG R00513; MetaNetX MNXR97041

12. cytidine kinase (GTP), EC 2.7.1.213, 2.7.1.48
   Cytidine + GTP → CMP + GDP + H+  (cytosol)
   Genes: SQO_RS08380
   Rhea 28165; KEGG R00517; MetaNetX MNXR97042

13. Cytidylate Kinase (CMP), EC 2.7.4.14, 2.7.4.25
   ATP + CMP ⇌ ADP + CDP  (cytosol)
   Genes: SQO_RS11945
   Rhea 11603; KEGG R00512; MetaNetX MNXR97047

14. adenylate kinase (CTP)
   AMP + CTP ⇌ ADP + CDP  (cytosol)
   Genes: 1157409.3.219_17.peg

15. Nucleoside-Diphosphate Kinase (ATP:CDP), EC 2.7.4.6
   ATP + CDP ⇌ ADP + CTP  (cytosol)
   Genes: SQO_RS09385
   Rhea 25240; KEGG R00570; MetaNetX MNXR101936

16. ribonucleoside-triphosphate reductase (CTP), EC 1.17.4.2
   CTP + Reduced thioredoxin → dCTP + H2O + Oxidized thioredoxin  (cytosol)
   Genes: SQO_RS17240
   KEGG R02022; MetaNetX MNXR104076

17. adenylate kinase (dCTP)
   AMP + dCTP ⇌ ADP + dCDP  (cytosol)
   Genes: 1157409.3.219_17.peg

18. Cytidylate Kinase (dCMP), EC 2.7.4.13, 2.7.4.14, 2.7.4.25
   ATP + dCMP ⇌ ADP + dCDP  (cytosol)
   Genes: SQO_RS11945
   Rhea 25097; KEGG R01665; MetaNetX MNXR97053

19. Nucleoside-Diphosphate Kinase (ATP:dCDP), EC 2.7.4.6
   ATP + dCDP ⇌ ADP + dCTP  (cytosol)
   Genes: SQO_RS09385
   Rhea 27681; KEGG R02326; MetaNetX MNXR101939

20. Ribonucleoside-Diphosphate Reductase (CDP), EC 1.17.4.1
   CDP + Reduced thioredoxin → dCDP + H2O + Oxidized thioredoxin  (cytosol)
   Genes: (SQO_RS11680 or SQO_RS06650) and SQO_RS06645 and SQO_RS06640
   KEGG R02024; MetaNetX MNXR104064

21. Deoxyuridine Kinase (ATP:Deoxyuridine), EC 2.7.1.145, 2.7.1.21
   ATP + Deoxyuridine → ADP + dUMP + H+  (cytosol)
   Genes: SQO_RS16335
   Rhea 28209; KEGG R02099; MetaNetX MNXR97817

22. Thymidylate Synthase, EC 2.1.1.45
   dUMP + 5,10-Methylenetetrahydrofolate → 7,8-Dihydrofolate + dTMP  (cytosol)
   Genes: 1157409.3.1522_20.peg or 1157409.3.3176_20.peg
   KEGG R02101; MetaNetX MNXR104889

23. DTMP Kinase, EC 2.7.4.12, 2.7.4.13, 2.7.4.9
   ATP + dTMP → ADP + dTDP  (cytosol)
   Genes: SQO_RS17290
   Rhea 13520; KEGG R02094; MetaNetX MNXR97804

24. adenylate kinase (dTTP)
   AMP + dTTP ⇌ ADP + dTDP  (cytosol)
   Genes: 1157409.3.219_17.peg

25. Nucleoside-Diphosphate Kinase (ATP:dTDP), EC 2.7.4.6
   ATP + dTDP ⇌ ADP + dTTP  (cytosol)
   Genes: SQO_RS09385
   Rhea 27685; KEGG R02093; MetaNetX MNXR101937

26. Deoxyuridine Phosphorylase, EC 2.4.2.1, 2.4.2.2, 2.4.2.3, 2.4.2.4
   Deoxyuridine + phosphate ⇌ 2-Deoxy-D-ribose 1-phosphate + uracil  (cytosol)
   Genes: (SQO_RS04810 or SQO_RS04815) or SQO_RS04760
   Rhea 22827; KEGG R02484; MetaNetX MNXR97818

27. Inosine hydrolase, EC 3.2.2.8
   H2O + Inosine → Hypoxanthine + D-ribose  (cytosol)
   Genes: SQO_RS13705
   MetaNetX MNXR69281

28. hypoxanthine dehydrogenase, EC 1.17.1.4
   H2O + Hypoxanthine + NAD+ → H+ + NADH + Xanthine  (cytosol)
   Genes: SQO_RS16405 or SQO_RS16405
   Rhea 24673; KEGG R01768; MetaNetX MNXR100747

29. Purine-Nucleoside Phosphorylase (Xanthosine), EC 2.4.2.-, 2.4.2.1
   phosphate + xanthosine ⇌ alpha-D-Ribose 1-phosphate + Xanthine  (cytosol)
   Genes: SQO_RS04810 or SQO_RS04815
   Rhea 27641; KEGG R02297; MetaNetX MNXR103349

30. Purine-Nucleoside Phosphorylase (Adenosine), EC 2.4.2.1
   Adenosine + phosphate ⇌ Adenine + alpha-D-Ribose 1-phosphate  (cytosol)
   Genes: SQO_RS04815 or SQO_RS04810
   Rhea 27645; KEGG R01561; MetaNetX MNXR103343

31. adenine deaminase, EC 3.5.4.2
   Adenine + H2O + H+ → Hypoxanthine + Ammonium  (cytosol)
   Genes: SQO_RS10370
   Rhea 23691; KEGG R01244; MetaNetX MNXR95443

32. Nucleoside-Diphosphate Kinase (ATP:GDP), EC 2.7.4.6
   ATP + GDP ⇌ ADP + GTP  (cytosol)
   Genes: SQO_RS09385
   Rhea 27689; KEGG R00330; MetaNetX MNXR96119

33. Nucleoside-Diphosphate Kinase (ATP:UDP), EC 2.7.4.6
   ATP + UDP ⇌ ADP + UTP  (cytosol)
   Genes: 1157409.3.1004_16.peg
   Rhea 25101; KEGG R00156; MetaNetX MNXR101935

34. CTP Synthase (NH3), EC 6.3.4.2
   ATP + Ammonium + UTP → ADP + CTP + 2 H+ + phosphate  (cytosol)
   Genes: SQO_RS10005
   Rhea 16600; KEGG R00571; MetaNetX MNXR96944

35. UTPcytidine 5-phosphotransferase, EC 2.7.1.48
   Cytidine + UTP → CMP + H+ + UDP  (cytosol)
   Genes: SQO_RS08380
   MetaNetX MNXR73672

36. ribonucleoside-triphosphate reductase (UTP), EC 1.17.4.2
   Reduced thioredoxin + UTP → dUTP + H2O + Oxidized thioredoxin  (cytosol)
   Genes: SQO_RS17240
   KEGG R02023; MetaNetX MNXR104079

37. adenylate kinase (dUTP)
   AMP + dUTP ⇌ ADP + dUDP  (cytosol)
   Genes: 1157409.3.219_17.peg

38. Nucleoside-Diphosphate Kinase (ATP:dUDP), EC 2.7.4.6
   ATP + dUDP ⇌ ADP + dUTP  (cytosol)
   Genes: SQO_RS09385
   Rhea 28585; KEGG R02331; MetaNetX MNXR101938

39. Uridine triphosphate:AMP phosphotransferase, EC 2.7.4.10
   AMP + UTP ⇌ ADP + UDP  (cytosol)
   Genes: 1157409.3.219_17.peg
   MetaNetX MNXR73615

40. 5-Nucleotidase (AMP), EC 3.1.3.5
   AMP + H2O → Adenosine + phosphate  (cytosol)
   Genes: SQO_RS04430
   Rhea 29378; KEGG R00183; MetaNetX MNXR102037

41. Ribonucleoside-Diphosphate Reductase (ADP), EC 1.17.4.1
   ADP + Reduced thioredoxin → dADP + H2O + Oxidized thioredoxin  (cytosol)
   Genes: SQO_RS06640 and (SQO_RS11680 or SQO_RS06650) and SQO_RS06645
   KEGG R02017; MetaNetX MNXR104060

42. adenylate kinase (dATP)
   AMP + dATP ⇌ ADP + dADP  (cytosol)
   Genes: 1157409.3.219_17.peg

43. guanylate kinase (GMPdATP), EC 2.7.4.8
   dATP + GMP ⇌ dADP + GDP  (cytosol)
   Genes: SQO_RS16525 or SQO_RS19485
   MetaNetX MNXR69139

44. Nucleoside-Diphosphate Kinase (ATP:dADP), EC 2.7.4.6
   ATP + dADP ⇌ ADP + dATP  (cytosol)
   Genes: SQO_RS09385
   Rhea 27677; KEGG R01137; MetaNetX MNXR101940

45. ATP:AMP Phosphotransferase Ec:2.7.4.11
   ATP + dAMP(2-) ⇌ ADP + dADP  (cytosol)
   Genes: SQO_RS05000
   MetaNetX MNXR68634

46. Ribonucleoside-Diphosphate Reductase (GDP), EC 1.17.4.1
   GDP + Reduced thioredoxin → dGDP + H2O + Oxidized thioredoxin  (cytosol)
   Genes: (SQO_RS11680 or SQO_RS06650) and SQO_RS06645 and SQO_RS06640
   KEGG R02019; MetaNetX MNXR104062

47. adenylate kinase (dGTP)
   AMP + dGTP ⇌ ADP + dGDP  (cytosol)
   Genes: 1157409.3.219_17.peg

48. Deoxyguanylate Kinase (dGMP:ATP), EC 2.7.4.12, 2.7.4.13, 2.7.4.8
   ATP + dGMP ⇌ ADP + dGDP  (cytosol)
   Genes: SQO_RS19485 or SQO_RS16525
   Rhea 12700; KEGG R02090; MetaNetX MNXR97320

49. Nucleoside-Diphosphate Kinase (ATP:dGDP), EC 2.7.4.6
   ATP + dGDP ⇌ ADP + dGTP  (cytosol)
   Genes: SQO_RS09385
   Rhea 27693; KEGG R01857; MetaNetX MNXR96118

50. Ribonucleoside-Diphosphate Reductase (UDP), EC 1.17.4.1
   Reduced thioredoxin + UDP → dUDP + H2O + Oxidized thioredoxin  (cytosol)
   Genes: SQO_RS06645 and (SQO_RS11680 or SQO_RS06650) and SQO_RS06640
   KEGG R02018; MetaNetX MNXR104066

51. ribonucleoside-triphosphate reductase (ATP), EC 1.17.4.2
   ATP + Reduced thioredoxin → dATP + H2O + Oxidized thioredoxin  (cytosol)
   Genes: SQO_RS17240
   KEGG R02014; MetaNetX MNXR104070

52. ribonucleoside-triphosphate reductase (GTP), EC 1.17.4.2
   GTP + Reduced thioredoxin → dGTP + H2O + Oxidized thioredoxin  (cytosol)
   Genes: SQO_RS17240
   KEGG R02020; MetaNetX MNXR104073

53. Sulfate Adenylyltransferase, EC 2.7.7.4
   ATP + H+ + sulfate → 5-adenylyl sulfate(2-) + Diphosphate  (cytosol)
   Genes: 1157409.3.1285_11.peg
   KEGG R00529; MetaNetX MNXR104240

54. Thymidine Kinase (ATP:Thymidine), EC 2.7.1.145, 2.7.1.21
   ATP + Thymidine → ADP + dTMP + H+  (cytosol)
   Genes: SQO_RS16335
   KEGG R01567; MetaNetX MNXR104885

55. uridylate kinase (UMP), EC 2.7.4.22
   ATP + UMP → ADP + UDP  (cytosol)
   Genes: 1157409.3.2241_15.peg

56. Adenylosuccinate Synthase, EC 6.3.4.4
   L-aspartate + GTP + IMP → N6-(1,2-Dicarboxyethyl)-AMP + GDP + 2 H+ + phosphate  (cytosol)
   Genes: 1157409.3.58.peg
   Rhea 15756; KEGG R01135; MetaNetX MNXR95495

57. ITPcytidine 5-phosphotransferase, EC 2.7.4.14
   Cytidine + ITP(3-) → CMP + H+ + IDP(3-)  (cytosol)
   Genes: SQO_RS11945
   MetaNetX MNXR73711

58. Nucleoside-Diphosphate Kinase (ATP:IDP), EC 2.7.4.6
   ATP + IDP(3-) ⇌ ADP + ITP(3-)  (cytosol)
   Genes: SQO_RS09385
   Rhea 30350; KEGG R00722; MetaNetX MNXR101941

59. Deoxyadenosine Deaminase, EC 3.5.4.4
   2-deoxyadenosine + H2O + H+ → Deoxyinosine + Ammonium  (cytosol)
   Genes: SQO_RS04750
   Rhea 28193; KEGG R02556; MetaNetX MNXR97076

60. Deoxyadenosine Kinase, EC 2.7.1.145, 2.7.1.74, 2.7.1.76
   ATP + 2-deoxyadenosine → ADP + dAMP(2-) + H+  (cytosol)
   Genes: SQO_RS07990 and SQO_RS07990
   Rhea 23455; KEGG R02089; MetaNetX MNXR97079

61. 5-Nucleotidase (dAMP), EC 3.1.3.5, 3.1.3.89
   dAMP(2-) + H2O → 2-deoxyadenosine + phosphate  (cytosol)
   Genes: SQO_RS04430
   Rhea 29374; KEGG R02088; MetaNetX MNXR102036

62. Guanylate Kinase (GMP:ATP), EC 2.7.4.8
   ATP + GMP ⇌ ADP + GDP  (cytosol)
   Genes: SQO_RS19485 or SQO_RS16525
   Rhea 20783; KEGG R00332; MetaNetX MNXR100144

63. GMP Reductase, EC 1.7.1.7
   GMP + 2 H+ + NADPH → IMP + NADP+ + Ammonium  (cytosol)
   Genes: 1157409.3.2270.peg
   Rhea 17188; KEGG R01134; MetaNetX MNXR100382

64. IMP Dehydrogenase, EC 1.1.1.205
   H2O + IMP + NAD+ → H+ + NADH + Xanthosine 5-phosphate  (cytosol)
   Genes: 1157409.3.164_19.peg or 1157409.3.1864_19.peg
   Rhea 11711; KEGG R01130; MetaNetX MNXR100830

65. GMP Synthase, EC 6.3.5.2
   ATP + L-glutamine + H2O + Xanthosine 5-phosphate → AMP + L-glutamate + GMP + 2 H+ + Diphosphate  (cytosol)
   Genes: 1157409.3.4_17.peg
   Rhea 11683; KEGG R01231; MetaNetX MNXR100384

66. 5-Nucleotidase (GMP), EC 3.1.3.5
   GMP + H2O → Guanosine + phosphate  (cytosol)
   Genes: SQO_RS04430
   Rhea 27717; KEGG R01227; MetaNetX MNXR100381

67. Guanosine ribohydrolase, EC 3.2.2.1
   Guanosine + H2O → Guanine + D-ribose  (cytosol)
   Genes: SQO_RS13705
   MetaNetX MNXR69180

68. 5-Nucleotidase (XMP), EC 3.1.3.5
   H2O + Xanthosine 5-phosphate → phosphate + xanthosine  (cytosol)
   Genes: SQO_RS04430
   Rhea 28533; KEGG R02719; MetaNetX MNXR102029

69. Xanthosine hydrolase, EC 3.2.2.8
   H2O + xanthosine → D-ribose + Xanthine  (cytosol)
   Genes: SQO_RS13705
   MetaNetX MNXR70077

70. 5-Nucleotidase (dGMP), EC 3.1.3.5, 3.1.3.89
   dGMP + H2O → Deoxyguanosine + phosphate  (cytosol)
   Genes: SQO_RS04430
   Rhea 29382; KEGG R01968; MetaNetX MNXR102038

71. ATP:Deoxyguanosine 5-Phosphotransferase, EC 2.7.1.113
   ATP + Deoxyguanosine → ADP + dGMP + H+  (cytosol)
   Genes: SQO_RS07990 and SQO_RS07990
   MetaNetX MNXR1527

Genes: SQO_RS17960, SQO_RS04430, SQO_RS10370, 1157409.3.219_17.peg, SQO_RS05000, SQO_RS16875, SQO_RS16990, 1157409.3.58.peg, SQO_RS10005, SQO_RS08380, SQO_RS11945, SQO_RS04750, SQO_RS07990, SQO_RS19485, SQO_RS16525, SQO_RS17290, SQO_RS16335, SQO_RS04810, SQO_RS04815, SQO_RS04760, 1157409.3.2270.peg, 1157409.3.4_17.peg, SQO_RS13705, SQO_RS16405, 1157409.3.164_19.peg, 1157409.3.1864_19.peg, SQO_RS09385, 1157409.3.1004_16.peg, SQO_RS06640, SQO_RS11680, SQO_RS06650, SQO_RS06645, SQO_RS17240, 1157409.3.1285_11.peg, 1157409.3.1522_20.peg, 1157409.3.3176_20.peg, 1157409.3.2241_15.peg